One subsystem of Phycisphaera-mikurensis (paromita98/RECONSTRUCTION-OF-GENOME-SCALE-METABOLIC-MODEL), a genome-scale metabolic model of Phycisphaera mikurensis: 3 reactions.

reaction | equation | compartment | EC | gene rule | PMID
L-Leucine:2-oxoglutarate aminotransferase | 2-Oxoglutarate + L-Leucine <=> L-Glutamate + 4MOP | cytosol | 2.6.1.42 | - | -
L-Valine:2-oxoglutarate aminotransferase | 2-Oxoglutarate + L-Valine <=> L-Glutamate + 3-Methyl-2-oxobutanoate | cytosol | 2.6.1.42 | - | -
L-Isoleucine:2-oxoglutarate aminotransferase | 2-Oxoglutarate + L-Isoleucine <=> L-Glutamate + 3MOP | cytosol | 2.6.1.42 | - | -

Subsystem: PWY-8184